1392836.0 (lanl/friendlyNets): Folate biosynthesis
Organism: Lachnospiraceae bacterium TWA4
13 reactions and 11 genes.
The model file names no subsystems; reactions are grouped by the subsystem or pathway that their identifiers have in BiGG, VMH, KEGG or MetaCyc, so a group may be only a fragment of its pathway.

reaction | equation | compartment | EC | gene rule | PMID
rxn02503_c0: ATP:2-amino-4-hydroxy-6-hydroxymethyl-7,8-dihydropteridine 6'-pyrophosphotransferase | 6-hydroxymethyl dihydropterin + ATP -> AMP + H+ + 2-Amino-4-hydroxy-6-hydroxymethyl-7-8-dihydropteridinediphosphate | cytosol | 2.7.6.3 | KIR03268.1 | -
rxn02201_c0: 2-amino-4-hydroxy-6-hydroxymethyl-7,8-dihydropteridine-diphosphate:4-aminobenzoate 2-amino-4-hydroxydihydropteridine-6-methenyltransferase | ABEE + 2-Amino-4-hydroxy-6-hydroxymethyl-7-8-dihydropteridinediphosphate -> PPi + H+ + Dihydropteroate | cytosol | 2.5.1.15 | KIR03269.1 or KIR03268.1 | -
rxn02200_c0: 2-amino-4-hydroxy-6-hydroxymethyl-7,8-dihydropteridine:4-aminobenzoate 2-amino-4-hydroxydihydropteridine-6-methenyltransferase | ABEE + 6-hydroxymethyl dihydropterin <-> H2O + Dihydropteroate | cytosol | 2.5.1.15 | KIR03269.1 or KIR03268.1 | -
rxn01603_c0: 7,8-dihydropteroate:L-glutamate ligase (ADP-forming) | ATP + L-Glutamate + Dihydropteroate -> ADP + Phosphate + H+ + Dihydrofolate | cytosol | 6.3.2.12, 6.3.2.17 | (KIR01206.1 or KIR02393.1) and (KIR01206.1 or KIR02393.1) | -
rxn01257_c0: chorismate:L-glutamine aminotransferase | L-Glutamine + Chorismate <-> L-Glutamate + ADC | cytosol | 2.6.1.85 | KIR03267.1 or KIR03266.1 | -
rxn00689_c0: Tetrahydrofolate:L-glutamate gamma-ligase (ADP-forming) | ATP + L-Glutamate + Tetrahydrofolate -> THF-L-glutamate + ADP + Phosphate + H+ | cytosol | 6.3.2.17 | KIR01206.1 or KIR02393.1 | -
rxn03841_c0: 4-amino-4-deoxychorismate pyruvate-lyase | ADC -> Pyruvate + H+ + ABEE | cytosol | 4.1.3.38 | KIR03265.1 | -
rxn00302_c0: GTP 8,9-hydrolase | H2O + GTP -> Formamidopyrimidine nucleoside triphosphate | cytosol | 3.5.4.16 | KIR03271.1 | -
rxn03419_c0: formamidopyrimidine nucleoside triphosphate amidohydrolase | Formamidopyrimidine nucleoside triphosphate + H2O <-> 2,5-Diaminopyrimidine nucleoside triphosphate + Formate + H+ | cytosol | 3.5.4.16 | KIR03271.1 | -
rxn03421_c0: 2,5-Diaminopyrimidine nucleoside triphosphate mutase | 2,5-Diaminopyrimidine nucleoside triphosphate <-> 2,5-Diamino-6-(5'-triphosphoryl-3',4'-trihydroxy-2'-oxopentyl)- amino-4-oxopyrimidine | cytosol | 3.5.4.16 | KIR03271.1 | -
rxn03174_c0: 2-Amino-4-hydroxy-6-(erythro-1,2,3-trihydroxypropyl) dihydropteridine triphosphate hydrolase | 2,5-Diamino-6-(5'-triphosphoryl-3',4'-trihydroxy-2'-oxopentyl)- amino-4-oxopyrimidine -> 7,8-Dihydroneopterin 3'-triphosphate + H2O | cytosol | 3.5.4.16 | KIR01962.1 or KIR03271.1 | -
rxn03167_c0: 2-Amino-4-hydroxy-6-(erythro-1,2,3-trihydroxypropyl) dihydropteridine triphosphate phosphohydrolase (alkaline optimum) | 3 H2O + 7,8-Dihydroneopterin 3'-triphosphate -> Dihydroneopterin + 3 Phosphate + 3 H+ | cytosol | 3.1.3.1 | KIR03270.1 | -
rxn07436_c0: 7-aminomethyl-7-carbaguanine:NADP+ oxidoreductase | Base Q + 2 NADP <-> 7-Cyano-7-deazaguanine + 2 NADPH + 3 H+ | cytosol | 1.7.1.13 | KIR03068.1 | -

Genes: KIR03269.1, KIR03268.1, KIR01962.1, KIR03271.1, KIR03270.1, KIR03265.1, KIR03267.1, KIR03266.1, KIR01206.1, KIR02393.1, KIR03068.1